Model Exported from COBRA Toolbox (pwendering/COMMIT): Reactions with no subsystem (part 6 of 8)
Organism: an organism or community that the file does not name
1716 reactions and 883 genes.

1056. MNXR140062_c
   Alpha-D-Galactose 1-phosphate + UDPglucose <-> UDP-α-D-galactose + α-D-glucopyranose 1-phosphate  (cytosol)
   Genes: Soil764|Soil764.peg.583

1057. MNXR140068_c
   H+ + UTP + α-D-glucopyranose 1-phosphate <-> Diphosphate + UDPglucose  (cytosol)
   Genes: Soil764|Soil764.peg.1354

1058. MNXR105077_c
   alpha-D-glucose 6-phosphate + UDPglucose <-> 2 UDP + 2 Alpha,alpha'-Trehalose 6-phosphate  (cytosol)
   Genes: Soil764|Soil764.peg.3967

1059. MNXR104925_c
   H2O + Alpha,alpha'-Trehalose 6-phosphate -> D-Glucose 6-phosphate + D-Glucose  (cytosol)
   Genes: Soil764|Soil764.peg.3227

1060. MNXR99907_c
   D-Glucose 6-phosphate + NADP+ <-> H+ + 6-phospho-D-glucono-1,5-lactone + NADPH  (cytosol)
   Genes: Soil764|Soil764.peg.1046 or Soil764|Soil764.peg.1714

1061. MNXR102539_c
   H2O + 6-phospho-D-glucono-1,5-lactone -> H+ + 6-Phospho-D-gluconate  (cytosol)
   Genes: Soil764|Soil764.peg.1044

1062. MNXR102540_c
   6-Phospho-2-dehydro-D-gluconate + NADPH <-> 2 H+ + 6-Phospho-D-gluconate + NADP+  (cytosol)
   Genes: Soil764|Soil764.peg.2396

1063. MNXR97898_c
   6-Phospho-D-gluconate -> H2O + 2-Dehydro-3-deoxy-D-gluconate 6-phosphate  (cytosol)
   Genes: Soil764|Soil764.peg.1665

1064. MNXR97897_c
   2-Dehydro-3-deoxy-D-gluconate 6-phosphate -> Pyruvate + Glyceraldehyde 3-phosphate  (cytosol)
   Genes: Soil764|Soil764.peg.2575

1065. MNXR113581_c
   6-Phospho-D-gluconate + NAD+ -> NADH + CO2 + D-Ribulose 5-phosphate  (cytosol)
   Genes: Soil764|Soil764.peg.1960

1066. MNXR107282_c
   6-Phospho-D-gluconate + NAD+ <-> H+ + NADH + 6-Phospho-2-dehydro-D-gluconate  (cytosol)
   Genes: Soil764|Soil764.peg.1669

1067. MNXR114898_c
   H+ + 6-Phospho-2-dehydro-D-gluconate + NAD(P)H -> 6-Phospho-D-gluconate + NAD(P)+  (cytosol)
   Genes: Soil764|Soil764.peg.1669

1068. MNXR117383_c
   L-RHAMNOFURANOSE + NAD(P)+ -> H+ + L-rhamnono-1,4-lactone + NAD(P)H  (cytosol)
   Genes: Soil764|Soil764.peg.3208

1069. MNXR115703_c
   2 H+ + anthraniloyl-CoA + O2 + 2 NAD(P)H -> 2-amino-5-oxocyclohex-1-enecarboxyl-CoA + H2O + 2 NAD(P)+  (cytosol)
   Genes: Soil764|Soil764.peg.1614

1070. MNXR121649_c
   Hydroxymethylglutathione + NAD(P)+ -> H+ + S-Formylglutathione + NAD(P)H  (cytosol)
   Genes: Soil764|Soil764.peg.2868 or Soil764|Soil764.peg.3862

1071. MNXR118956_c
   2 D-Glucose 6-phosphate + NAD(P)+ <-> H+ + 6-phospho-D-glucono-1,5-lactone + NAD(P)H  (cytosol)
   Genes: Soil764|Soil764.peg.1046

1072. MNXR117346_c
   H+ + 2,5-didehydro-D-gluconate + NAD(P)H <-> 2-keto-L-gulonate + NAD(P)+  (cytosol)
   Genes: Soil764|Soil764.peg.3108 or Soil764|Soil764.peg.3534 or Soil764|Soil764.peg.264 or Soil764|Soil764.peg.2580 or Soil764|Soil764.peg.2200 or Soil764|Soil764.peg.3526

1073. MNXR114219_c
   Beta D glucose 6 phosphate + NAD+ <-> H+ + NADH + 6-phospho-D-glucono-1,5-lactone  (cytosol)
   Genes: Soil764|Soil764.peg.1046

1074. MNXR99237_c
   Hydroxymethylglutathione + NAD+ <-> H+ + NADH + S-Formylglutathione  (cytosol)
   Genes: Soil764|Soil764.peg.3862

1075. MNXR108578_c
   2 H+ + 2 NADH + anthraniloyl-CoA + O2 <-> 2-amino-5-oxocyclohex-1-enecarboxyl-CoA + H2O + 2 NAD+  (cytosol)
   Genes: Soil764|Soil764.peg.1614

1076. MNXR108579_c
   2 H+ + anthraniloyl-CoA + O2 + 2 NADPH <-> 2-amino-5-oxocyclohex-1-enecarboxyl-CoA + H2O + 2 NADP+  (cytosol)
   Genes: Soil764|Soil764.peg.1614

1077. MNXR108543_c
   L-RHAMNOFURANOSE + NAD+ <-> H+ + NADH + L-rhamnono-1,4-lactone  (cytosol)
   Genes: Soil764|Soil764.peg.3208

1078. MNXR139818_c
   NADP+ + L-Rhamnose <-> H+ + L-rhamnono-1,4-lactone + NADPH  (cytosol)
   Genes: Soil764|Soil764.peg.3208 or Soil764|Soil764.peg.772

1079. MNXR139832_c
   NAD+ + L-Rhamnose <-> H+ + NADH + L-rhamnono-1,4-lactone  (cytosol)
   Genes: Soil764|Soil764.peg.3208 or Soil764|Soil764.peg.772

1080. MNXR101571_c
   D-Glucose 6-phosphate -> 1D-myo-Inositol 1-phosphate  (cytosol)
   Genes: Soil764|Soil764.peg.1313 or Soil764|Soil764.peg.3501

1081. MNXR102548_c
   D-Glucose 1-phosphate <-> D-Glucose 6-phosphate  (cytosol)
   Genes: Soil764|Soil764.peg.3043 or Soil764|Soil764.peg.3237

1082. MNXR99912_c
   D-Glucose + Phosphate <-> D-Glucose 6-phosphate + H2O  (cytosol)
   Genes: Soil764|Soil764.peg.3692

1083. MNXR99909_c
   D-Glucose 6-phosphate <-> Beta D glucose 6 phosphate  (cytosol)
   Genes: Soil764|Soil764.peg.1047

1084. MNXR99903_c
   NADP+ + Beta D glucose 6 phosphate -> H+ + 6-phospho-D-glucono-1,5-lactone + NADPH  (cytosol)
   Genes: Soil764|Soil764.peg.1714

1085. MNXR102549_c
   Beta D glucose 6 phosphate <-> Beta D Glucose 1 phosphate  (cytosol)

1086. MNXR107696_c
   TRHL + Phosphate <-> D-Glucose + Beta D Glucose 1 phosphate  (cytosol)
   Genes: Soil764|Soil764.peg.4020 and Soil764|Soil764.peg.4020

1087. MNXR100612_c
   ATP + D-Glucose -> H+ + D-Glucose 6-phosphate + ADP  (cytosol)
   Genes: Soil764|Soil764.peg.3730 or Soil764|Soil764.peg.636

1088. MNXR101575_c
   D-Glucose 6-phosphate -> Inositol 3 phosphate  (cytosol)
   Genes: Soil764|Soil764.peg.1313

1089. MNXR101574_c
   H2O + Inositol 3 phosphate -> Myo-Inositol + Phosphate  (cytosol)
   Genes: Soil764|Soil764.peg.2890

1090. MNXR121971_c
   2 D-Glucose 6-phosphate + ADPglucose -> H+ + 2 Alpha,alpha'-Trehalose 6-phosphate + ADP  (cytosol)
   Genes: Soil764|Soil764.peg.3967

1091. MNXR138878_c
   H2O + Alpha,alpha'-Trehalose 6-phosphate -> Phosphate + Trehalose  (cytosol)
   Genes: Soil764|Soil764.peg.1536

1092. MNXR138644_c
   Trehalose <-> Maltose  (cytosol)
   Genes: Soil764|Soil764.peg.1839 or Soil764|Soil764.peg.3138

1093. MNXR138048_c
   Maltose + Maltotetraose -> D-Glucose + Maltopentaose  (cytosol)
   Genes: Soil764|Soil764.peg.2617

1094. MNXR142292_c
   Maltose + Amylotriose <-> D-Glucose + Maltotetraose  (cytosol)
   Genes: Soil764|Soil764.peg.2617

1095. MNXR134274_c
   D-Glucose <-> beta D Glucose  (cytosol)
   Genes: Soil764|Soil764.peg.582

1096. MNXR107081_c
   beta D Glucose + ATP <-> Beta D glucose 6 phosphate + ADP  (cytosol)
   Genes: Soil764|Soil764.peg.3730

1097. MNXR120566_c
   H+ + glucose-1,6-bisphosphate + a β-phosphoglucomutase <-> Beta D glucose 6 phosphate + a phosphorylated β-phosphoglucomutase  (cytosol)
   Genes: Soil764|Soil764.peg.1536

1098. MNXR120565_c
   Beta D Glucose 1 phosphate + a phosphorylated β-phosphoglucomutase <-> H+ + glucose-1,6-bisphosphate + a β-phosphoglucomutase  (cytosol)
   Genes: Soil764|Soil764.peg.1536

1099. MNXR101577_c
   Beta D glucose 6 phosphate -> Inositol 3 phosphate  (cytosol)
   Genes: Soil764|Soil764.peg.1313

1100. MNXR99911_c
   alpha-D-glucose 6-phosphate <-> Beta D glucose 6 phosphate  (cytosol)
   Genes: Soil764|Soil764.peg.1048 or Soil764|Soil764.peg.1047

1101. MNXR113425_c
   H2O + linamarin <-> beta D Glucose + 2-hydroxy-2-methylpropanenitrile  (cytosol)
   Genes: Soil764|Soil764.peg.1239 or Soil764|Soil764.peg.3038 or Soil764|Soil764.peg.3777

1102. MNXR107699_c
   D-Glucose + Protein N(pi)-phospho-L-histidine -> alpha-D-glucose 6-phosphate + a [protein]-L-histidine  (cytosol)
   Genes: Soil764|Soil764.peg.2906

1103. MNXR138619_c
   Phosphate + Maltopentaose <-> Maltotetraose + D-Glucose 1-phosphate  (cytosol)

1104. MNXR101711_c
   Maltotetraose -> Maltosyltrehalose  (cytosol)

1105. MNXR138631_c
   Maltosyltrehalose + H2O -> Maltose + Trehalose  (cytosol)

1106. MNXR138049_c
   Maltose + Maltopentaose -> D-Glucose + Maltohexaose  (cytosol)
   Genes: Soil764|Soil764.peg.2617

1107. MNXR138050_c
   Maltose + Maltohexaose -> D-Glucose + Maltoheptaose  (cytosol)
   Genes: Soil764|Soil764.peg.2617

1108. MNXR101710_c
   Maltoheptaose -> Maltooligosyltrehalose  (cytosol)
   Genes: Soil764|Soil764.peg.1310

1109. MNXR138630_c
   H2O + Maltooligosyltrehalose -> Trehalose + Maltopentaose  (cytosol)
   Genes: Soil764|Soil764.peg.1311

1110. MNXR115339_c
   H2O + Maltooligosyltrehalose -> TRHL + a maltodextrin  (cytosol)
   Genes: Soil764|Soil764.peg.1311

1111. MNXR101757_c
   Maltose <-> TRHL  (cytosol)
   Genes: Soil764|Soil764.peg.1839 or Soil764|Soil764.peg.3227 or Soil764|Soil764.peg.3138

1112. MNXR124067_c
   TRHL + H2O -> beta D Glucose + alpha-D-glucopyranose  (cytosol)
   Genes: Soil764|Soil764.peg.326 or Soil764|Soil764.peg.3041

1113. MNXR104242_c
   2 Sucrose + H2O <-> beta-D-fructofuranose + alpha-D-glucopyranose  (cytosol)
   Genes: Soil764|Soil764.peg.2312 or Soil764|Soil764.peg.1176 or Soil764|Soil764.peg.3414 or Soil764|Soil764.peg.3972 or Soil764|Soil764.peg.943 or Soil764|Soil764.peg.2078 or Soil764|Soil764.peg.953

1114. MNXR95167_c
   beta-D-fructofuranose + ATP -> H+ + ADP + 2 β-D-fructofuranose 6-phosphate  (cytosol)
   Genes: Soil764|Soil764.peg.3185

1115. MNXR140006_c
   TRHL + Phosphate <-> Beta D Glucose 1 phosphate + D-glucopyranose  (cytosol)
   Genes: Soil764|Soil764.peg.4020

1116. MNXR140072_c
   NADP+ + D-glucopyranose -> H+ + Gluconolactone + NADPH  (cytosol)
   Genes: Soil764|Soil764.peg.336

1117. MNXR140071_c
   NAD+ + D-glucopyranose <-> H+ + NADH + Gluconolactone  (cytosol)
   Genes: Soil764|Soil764.peg.1957 or Soil764|Soil764.peg.3208 or Soil764|Soil764.peg.3856 or Soil764|Soil764.peg.772 or Soil764|Soil764.peg.2127

1118. MNXR140070_c
   ATP + D-glucopyranose -> H+ + 2 D-Glucose 6-phosphate + ADP  (cytosol)
   Genes: Soil764|Soil764.peg.636 or Soil764|Soil764.peg.1175 or Soil764|Soil764.peg.1984 or Soil764|Soil764.peg.2033 or Soil764|Soil764.peg.3226 or Soil764|Soil764.peg.3730

1119. MNXR140129_c
   α-D-glucopyranose 1-phosphate <-> 2 D-Glucose 6-phosphate  (cytosol)
   Genes: Soil764|Soil764.peg.510 or Soil764|Soil764.peg.3237

1120. MNXR140109_c
   3 Maltose + Phosphate <-> Beta D Glucose 1 phosphate + D-glucopyranose  (cytosol)
   Genes: Soil764|Soil764.peg.4020

1121. MNXR107720_c
   TRHL + Protein N(pi)-phospho-L-histidine -> a [protein]-L-histidine + 2 Alpha,alpha'-Trehalose 6-phosphate  (cytosol)
   Genes: Soil764|Soil764.peg.2906

1122. MNXR104926_c
   H2O + Alpha,alpha'-Trehalose 6-phosphate -> TRHL + Phosphate  (cytosol)
   Genes: Soil764|Soil764.peg.3968 or Soil764|Soil764.peg.1536

1123. MNXR114554_c
   H2O + 1-alpha-D-[(1->4)-alpha-D-Glucosyl](n-1)-alpha-D-glucopyranoside <-> TRHL + 3 a maltodextrin  (cytosol)
   Genes: Soil764|Soil764.peg.1311

1124. MNXR115629_c
   a maltodextrin -> Maltooligosyltrehalose  (cytosol)
   Genes: Soil764|Soil764.peg.1310

1125. MNXR107193_c
   3 a maltodextrin <-> 1-alpha-D-[(1->4)-alpha-D-Glucosyl](n-1)-alpha-D-glucopyranoside  (cytosol)
   Genes: Soil764|Soil764.peg.1310

1126. MNXR114560_c
   H2O + 3 a maltodextrin <-> 3 Maltose  (cytosol)
   Genes: Soil764|Soil764.peg.2618 or Soil764|Soil764.peg.3138 or Soil764|Soil764.peg.1839 or Soil764|Soil764.peg.2312 or Soil764|Soil764.peg.1176 or Soil764|Soil764.peg.3414

1127. MNXR101350_c
   Maltose + H2O -> 2 D-Glucose  (cytosol)
   Genes: Soil764|Soil764.peg.2312

1128. MNXR101717_c
   Maltose + Phosphate -> D-Glucose + Beta D Glucose 1 phosphate  (cytosol)
   Genes: Soil764|Soil764.peg.4020

1129. MNXR140588_c
   3 Maltose + H2O -> 2 D-glucopyranose  (cytosol)
   Genes: Soil764|Soil764.peg.2312 or Soil764|Soil764.peg.1176 or Soil764|Soil764.peg.3414 or Soil764|Soil764.peg.3972

1130. MNXR107312_c
   <-> 3 Maltose  (cytosol)
   Genes: Soil764|Soil764.peg.2618 or Soil764|Soil764.peg.3138 or Soil764|Soil764.peg.1839 or Soil764|Soil764.peg.2312 or Soil764|Soil764.peg.1176 or Soil764|Soil764.peg.3414

1131. MNXR108664_c
   3 Maltose + Protein N(pi)-phospho-L-histidine -> Maltose 6'-phosphate + a [protein]-L-histidine  (cytosol)
   Genes: Soil764|Soil764.peg.2906

1132. MNXR101336_c
   H2O + Maltose 6'-phosphate -> D-Glucose 6-phosphate + D-Glucose  (cytosol)
   Genes: Soil764|Soil764.peg.1317

1133. MNXR141020_c
   H2O + 2 Alpha,alpha'-Trehalose 6-phosphate -> 2 D-Glucose 6-phosphate + D-glucopyranose  (cytosol)
   Genes: Soil764|Soil764.peg.1176 or Soil764|Soil764.peg.2312 or Soil764|Soil764.peg.3414 or Soil764|Soil764.peg.3972

1134. MNXR100243_c
   H+ + ATP + D-Glucose 1-phosphate -> Diphosphate + ADPglucose  (cytosol)
   Genes: Soil764|Soil764.peg.1090 or Soil764|Soil764.peg.290

1135. MNXR100223_c
   ADPglucose -> H+ + ADP + Glycogen  (cytosol)

1136. MNXR100214_c
   Phosphate + Glycogen -> D-Glucose 1-phosphate  (cytosol)
   Genes: Soil764|Soil764.peg.3136 or Soil764|Soil764.peg.3139

1137. MNXR140726_c
   ADPglucose + α-D-glucopyranose 1-phosphate -> H+ + alpha-Maltose 1-phosphate + ADP  (cytosol)
   Genes: Soil764|Soil764.peg.1091

1138. MNXR114824_c
   ADPglucose + α-D-glucopyranose 1-phosphate <-> alpha-Maltose 1-phosphate + ADP  (cytosol)
   Genes: Soil764|Soil764.peg.1091

1139. MNXR140067_c
   H+ + ATP + α-D-glucopyranose 1-phosphate -> Diphosphate + ADPglucose  (cytosol)
   Genes: Soil764|Soil764.peg.1090

1140. MNXR101747_c
   H2O + Manninotriose <-> 4 D-Galactose + Melibiose  (cytosol)
   Genes: Soil764|Soil764.peg.30

1141. MNXR138470_c
   H2O + Melibiose -> D-Galactose + D-Glucose  (cytosol)
   Genes: Soil764|Soil764.peg.30

1142. MNXR140007_c
   H2O + Melibiose -> 4 D-Galactose + D-glucopyranose  (cytosol)
   Genes: Soil764|Soil764.peg.30

1143. MNXR101935_c
   UDP + ATP <-> UTP + ADP  (cytosol)
   Genes: Soil764|Soil764.peg.2013

1144. MNXR102055_c
   UTP + H2O -> H+ + Diphosphate + UMP  (cytosol)
   Genes: Soil764|Soil764.peg.598

1145. MNXR100892_c
   H2O + ITP -> H+ + IDP + Phosphate  (cytosol)
   Genes: Soil764|Soil764.peg.2696

1146. MNXR102056_c
   H2O + ITP -> H+ + Diphosphate + IMP  (cytosol)
   Genes: Soil764|Soil764.peg.1630

1147. MNXR105164_c
   Uridine + ITP -> H+ + IDP + UMP  (cytosol)
   Genes: Soil764|Soil764.peg.3351

1148. MNXR116110_c
   Bicarbonate + Phosphoenolpyruvate -> Oxaloacetate + Phosphate  (cytosol)
   Genes: Soil764|Soil764.peg.2423

1149. MNXR101715_c
   O2 + (S)-malate <-> Hydrogen peroxide + Oxaloacetate  (cytosol)
   Genes: Soil764|Soil764.peg.1656

1150. MNXR97508_c
   FAD + (S)-malate <-> FADH2 + Oxaloacetate  (cytosol)
   Genes: Soil764|Soil764.peg.1656

1151. MNXR97508_c_r
   FADH2 + Oxaloacetate -> FAD + (S)-malate  (cytosol)
   Genes: Soil764|Soil764.peg.1656

1152. MNXR100460_c
   H+ + GDP + Phosphoenolpyruvate -> Pyruvate + GTP  (cytosol)
   Genes: Soil764|Soil764.peg.926

1153. MNXR95613_c
   H+ + DGDP + Phosphoenolpyruvate -> Pyruvate + DGTP  (cytosol)
   Genes: Soil764|Soil764.peg.926

1154. MNXR102049_c
   H2O + DGTP -> H+ + Diphosphate + DGMP  (cytosol)
   Genes: Soil764|Soil764.peg.2730 or Soil764|Soil764.peg.3758 or Soil764|Soil764.peg.598

1155. MNXR97320_c
   ATP + DGMP <-> DGDP + ADP  (cytosol)
   Genes: Soil764|Soil764.peg.2008 or Soil764|Soil764.peg.2193

1156. MNXR96118_c
   ATP + DGDP -> DGTP + ADP  (cytosol)
   Genes: Soil764|Soil764.peg.2013

1157. MNXR102057_c
   H2O + DGTP -> H+ + Inorganic triphosphate + Deoxyguanosine  (cytosol)
   Genes: Soil764|Soil764.peg.2852

1158. MNXR95451_c
   AMP + Inorganic triphosphate <-> Diphosphate + ADP  (cytosol)
   Genes: Soil764|Soil764.peg.1261

1159. MNXR103069_c
   H2O + Inorganic triphosphate -> Diphosphate + Phosphate  (cytosol)
   Genes: Soil764|Soil764.peg.3266

1160. MNXR102038_c
   H2O + DGMP -> Deoxyguanosine + Phosphate  (cytosol)
   Genes: Soil764|Soil764.peg.3097

1161. MNXR106478_c
   ATP + 2 a nucleoside diphosphate -> ADP + 2 a nucleoside triphosphate  (cytosol)
   Genes: Soil764|Soil764.peg.2013

1162. MNXR104317_c
   seleno-L-homocysteine + L-Serine <-> H2O + L-selenocystathionine  (cytosol)
   Genes: Soil764|Soil764.peg.472

1163. MNXR113964_c
   (R)-citramalate + Succinyl-CoA <-> (3R)-Citramalyl-CoA + Succinate  (cytosol)
   Genes: Soil764|Soil764.peg.939

1164. MNXR97143_c
   LL-2,6-Diaminoheptanedioate <-> Meso-2,6-Diaminoheptanedioate  (cytosol)
   Genes: Soil764|Soil764.peg.2750

1165. MNXR97141_c
   H+ + Meso-2,6-Diaminoheptanedioate -> CO2 + L-Lysine  (cytosol)
   Genes: Soil764|Soil764.peg.1582

1166. MNXR101258_c
   O2 + L-Lysine -> CO2 + H2O + 5-Aminopentanamide  (cytosol)
   Genes: Soil764|Soil764.peg.632

1167. MNXR95868_c
   H2O + 5-Aminopentanamide -> Ammonium + 5-Aminopentanoate  (cytosol)
   Genes: Soil764|Soil764.peg.635

1168. MNXR95655_c
   CoA + 2-Oxoglutarate + NAD+ -> NADH + CO2 + Succinyl-CoA  (cytosol)
   Genes: Soil764|Soil764.peg.359 or Soil764|Soil764.peg.508 or Soil764|Soil764.peg.3084

1169. MNXR100741_c
   L-Homoserine + Succinyl-CoA -> CoA + O-Succinyl-L-homoserine  (cytosol)

1170. MNXR138828_c
   O-Succinyl-L-homoserine + Hydrogen sulfide -> H+ + Succinate + L-Homocysteine  (cytosol)
   Genes: Soil764|Soil764.peg.2354

1171. MNXR138591_c
   5-Methyltetrahydrofolate + L-Homocysteine -> H+ + L-Methionine + 5,6,7,8-Tetrahydrofolate  (cytosol)
   Genes: Soil764|Soil764.peg.3582

1172. MNXR100330_c
   Glycine + 5,6,7,8-Tetrahydrofolate + NAD+ -> NADH + CO2 + Ammonium + 5,10-Methylenetetrahydrofolate  (cytosol)
   Genes: Soil764|Soil764.peg.3738 or Soil764|Soil764.peg.3947 or Soil764|Soil764.peg.4041 or Soil764|Soil764.peg.4042 or (Soil764|Soil764.peg.4041 and Soil764|Soil764.peg.4042)

1173. MNXR101750_c
   5,10-Methylenetetrahydrofolate + NAD+ -> NADH + 5,10-Methenyltetrahydrofolate  (cytosol)
   Genes: Soil764|Soil764.peg.628

1174. MNXR101752_c
   2 H+ + 5,10-Methylenetetrahydrofolate + NADPH -> 5-Methyltetrahydrofolate + NADP+  (cytosol)
   Genes: Soil764|Soil764.peg.2043

1175. MNXR142121_c
   5-Methyltetrahydrofolate + NAD+ <-> H+ + NADH + 5 10 Methylenetetrahydrofolate  (cytosol)
   Genes: Soil764|Soil764.peg.2043

1176. MNXR140088_c
   L-Homocysteine + 5-METHYL-THF-GLU-N -> L-Methionine + Tetrahydrofolate  (cytosol)
   Genes: Soil764|Soil764.peg.3582

1177. MNXR140084_c
   L-Serine + Tetrahydrofolate <-> H2O + Glycine + a 5,10-methylenetetrahydrofolate  (cytosol)
   Genes: Soil764|Soil764.peg.629 or Soil764|Soil764.peg.3408 or Soil764|Soil764.peg.4040

1178. MNXR140064_c
   Glycine + NAD+ + Tetrahydrofolate <-> NADH + CO2 + 2 Ammonium + a 5,10-methylenetetrahydrofolate  (cytosol)
   Genes: Soil764|Soil764.peg.3946 or Soil764|Soil764.peg.3947 or Soil764|Soil764.peg.4042 or Soil764|Soil764.peg.4043

1179. MNXR139957_c
   H2O + 3-Methyl-2-oxobutanoate + a 5,10-methylenetetrahydrofolate <-> 2-Dehydropantoate + Tetrahydrofolate  (cytosol)
   Genes: Soil764|Soil764.peg.3689

1180. MNXR140065_c
   Tetrahydrofolate + AMINOMETHYLDIHYDROLIPOYL-GCVH <-> 2 Ammonium + a 5,10-methylenetetrahydrofolate + DIHYDROLIPOYL-GCVH  (cytosol)
   Genes: Soil764|Soil764.peg.3946 or Soil764|Soil764.peg.4042

1181. MNXR122405_c
   NAD+ + DIHYDROLIPOYL-GCVH <-> H+ + NADH + PROTEIN-LIPOYLLYSINE  (cytosol)
   Genes: Soil764|Soil764.peg.508 or Soil764|Soil764.peg.3084

1182. MNXR115908_c
   H+ + Glycine + PROTEIN-LIPOYLLYSINE <-> CO2 + AMINOMETHYLDIHYDROLIPOYL-GCVH  (cytosol)
   Genes: Soil764|Soil764.peg.3947 or Soil764|Soil764.peg.4043

1183. MNXR114983_c
   H+ + NADH + a 5,10-methylenetetrahydrofolate -> NAD+ + 5-METHYL-THF-GLU-N  (cytosol)
   Genes: Soil764|Soil764.peg.2043

1184. MNXR97779_c
   H+ + NADPH + 2-Dehydropantoate -> NADP+ + (R)-Pantoate  (cytosol)
   Genes: Soil764|Soil764.peg.1668

1185. MNXR141943_c
   NADP+ + Pantoate <-> H+ + NADPH + 2-Dehydropantoate  (cytosol)
   Genes: Soil764|Soil764.peg.1668

1186. MNXR100352_c
   H2O + Glycine + O2 -> Ammonium + Hydrogen peroxide + Glyoxylate  (cytosol)
   Genes: Soil764|Soil764.peg.1422

1187. MNXR100331_c
   H+ + NADH + Glyoxylate -> Glycolate + NAD+  (cytosol)
   Genes: Soil764|Soil764.peg.2670

1188. MNXR100339_c
   Glycolate + Ubiquinone-8 -> Ubiquinol-8 + Glyoxylate  (cytosol)
   Genes: Soil764|Soil764.peg.285

1189. MNXR100332_c
   H+ + NADPH + Glyoxylate -> Glycolate + NADP+  (cytosol)
   Genes: Soil764|Soil764.peg.1669 or Soil764|Soil764.peg.3297

1190. MNXR100340_c
   Glycolate + Menaquinone 8 -> Menaquinol 8 + Glyoxylate  (cytosol)
   Genes: Soil764|Soil764.peg.285

1191. MNXR100341_c
   2-Demethylmenaquinone 8 + Glycolate -> 2-Demethylmenaquinol 8 + Glyoxylate  (cytosol)
   Genes: Soil764|Soil764.peg.285

1192. MNXR123402_c
   Glycolate + an electron-transfer quinone -> Glyoxylate + an electron-transfer quinol  (cytosol)
   Genes: Soil764|Soil764.peg.285 or Soil764|Soil764.peg.3971

1193. MNXR95695_c
   H+ + Glycine + Succinyl-CoA -> CoA + CO2 + 5-Amino-4-oxopentanoate  (cytosol)
   Genes: Soil764|Soil764.peg.2878

1194. MNXR139032_c
   H2O + L-Homocysteine -> 2 Ammonium + 2-Oxobutanoate + hydrogen sulfide  (cytosol)
   Genes: Soil764|Soil764.peg.473

1195. MNXR104384_c
   H2O + O-Succinyl-L-homoserine -> H+ + Ammonium + 2-Oxobutanoate + Succinate  (cytosol)
   Genes: Soil764|Soil764.peg.3642 and Soil764|Soil764.peg.473

1196. MNXR104382_c
   O-Succinyl-L-homoserine + Hydrogen sulfide -> Homocysteine + Succinate  (cytosol)
   Genes: Soil764|Soil764.peg.2354 or Soil764|Soil764.peg.2871 or Soil764|Soil764.peg.3642

1197. MNXR100577_c
   Homocysteine + S-Adenosyl-L-methionine -> H+ + S-Adenosyl-L-homocysteine + L-Methionine  (cytosol)
   Genes: Soil764|Soil764.peg.664

1198. MNXR107552_c_r
   L-Cysteine + O-Succinyl-L-homoserine -> Succinate + D-cystathionine  (cytosol)
   Genes: Soil764|Soil764.peg.473

1199. MNXR104542_c
   H+ + NADPH + Succinyl-CoA <-> CoA + Succinic semialdehyde + NADP+  (cytosol)
   Genes: Soil764|Soil764.peg.541

1200. MNXR100141_c
   H+ + Succinic semialdehyde + NADPH -> NADP+ + Gamma-hydroxybutyrate  (cytosol)
   Genes: Soil764|Soil764.peg.2868 or Soil764|Soil764.peg.3862 or Soil764|Soil764.peg.3324 or Soil764|Soil764.peg.3297

1201. MNXR107488_c
   itaconate + Succinyl-CoA -> itaconyl-CoA + Succinate  (cytosol)
   Genes: Soil764|Soil764.peg.3245

1202. MNXR100884_c
   CoA + itaconate + ATP <-> itaconyl-CoA + ADP + Phosphate  (cytosol)
   Genes: Soil764|Soil764.peg.3466 or Soil764|Soil764.peg.3465

1203. MNXR115983_c
   D-threo-isocitrate + NADP+ <-> CO2 + 2-Oxoglutarate + NADPH  (cytosol)
   Genes: Soil764|Soil764.peg.648

1204. R11768_c
   H2O + 2 5 Dioxopentanoate + NAD+ <-> H+ + NADH + 2-Oxoglutarate  (cytosol)
   Genes: Soil764|Soil764.peg.3596 or Soil764|Soil764.peg.3675 or Soil764|Soil764.peg.446 or Soil764|Soil764.peg.3671 or Soil764|Soil764.peg.438 or Soil764|Soil764.peg.3859 or Soil764|Soil764.peg.541 or Soil764|Soil764.peg.3801 or Soil764|Soil764.peg.2649 or Soil764|Soil764.peg.2865 or Soil764|Soil764.peg.671 or Soil764|Soil764.peg.3484

1205. MNXR100482_c
   CO2 + H2O <-> H+ + Bicarbonate  (cytosol)
   Genes: Soil764|Soil764.peg.1051 or Soil764|Soil764.peg.564 (can also be spontaneous)

1206. MNXR96330_c
   ATP + Bicarbonate + Holo carboxylase <-> H+ + Carboxybiotin carboxyl carrier protein + ADP + Phosphate  (cytosol)
   Genes: Soil764|Soil764.peg.2816 or Soil764|Soil764.peg.494 or (Soil764|Soil764.peg.826 and Soil764|Soil764.peg.826) or Soil764|Soil764.peg.780 or Soil764|Soil764.peg.2816 or Soil764|Soil764.peg.494

1207. MNXR115738_c
   ATP + Bicarbonate + a [BCCP dimer]-N6-biotinyl-L-lysine -> H+ + ADP + Phosphate + a [BCCP dimer]-N6-carboxybiotinyl-L-lysine  (cytosol)
   Genes: Soil764|Soil764.peg.2448 or Soil764|Soil764.peg.2816 or Soil764|Soil764.peg.826 or Soil764|Soil764.peg.494 or Soil764|Soil764.peg.780 or Soil764|Soil764.peg.3732 or Soil764|Soil764.peg.2654

1208. MNXR114256_c
   ATP + Bicarbonate <-> Carboxyphosphate + ADP  (cytosol)
   Genes: Soil764|Soil764.peg.2190 or Soil764|Soil764.peg.2189

1209. MNXR114257_c
   Carboxyphosphate + 2 Ammonium <-> carbamate + Phosphate  (cytosol)
   Genes: Soil764|Soil764.peg.2190 or Soil764|Soil764.peg.2189

1210. MNXR100634_c
   3-Hydroxy-2-methylpropanoate + NAD+ <-> H+ + NADH + 3 Oxo 2 methylpropanoate  (cytosol)
   Genes: Soil764|Soil764.peg.2866 or Soil764|Soil764.peg.2321 or Soil764|Soil764.peg.3474 or Soil764|Soil764.peg.877 or Soil764|Soil764.peg.931

1211. MNXR114956_c
   CoA + H2O + 3 Oxo 2 methylpropanoate + NAD+ -> H+ + NADH + Bicarbonate + Propanoyl-CoA  (cytosol)
   Genes: Soil764|Soil764.peg.2865 or Soil764|Soil764.peg.3484

1212. MNXR138516_c
   H2O + (S)-3-Hydroxyisobutyryl-CoA <-> (S)-3-hydroxy-isobutanoate + CoA  (cytosol)
   Genes: Soil764|Soil764.peg.2320

1213. MNXR100663_c
   (S)-3-hydroxy-isobutanoate + NAD+ -> H+ + NADH + (S)-Methylmalonate semialdehyde  (cytosol)
   Genes: Soil764|Soil764.peg.2321 or Soil764|Soil764.peg.2866

1214. MNXR95319_c
   H+ + FAD + Isobutyryl-CoA -> FADH2 + 2-Methylprop-2-enoyl-CoA  (cytosol)
   Genes: Soil764|Soil764.peg.2815

1215. MNXR106430_c
   H2O + Methylglyoxal + NAD+ -> 2 H+ + NADH + Pyruvate  (cytosol)
   Genes: Soil764|Soil764.peg.3596 or Soil764|Soil764.peg.3675 or Soil764|Soil764.peg.3671 or Soil764|Soil764.peg.438 or Soil764|Soil764.peg.3859 or Soil764|Soil764.peg.541 or Soil764|Soil764.peg.3801

1216. MNXR95711_c
   H+ + D-Glyceraldehyde + NADPH -> NADP+ + Glycerol  (cytosol)
   Genes: Soil764|Soil764.peg.2584 or Soil764|Soil764.peg.263

1217. MNXR100310_c
   H2O + D-Glyceraldehyde + NAD+ -> 2 H+ + NADH + (R)-Glycerate  (cytosol)
   Genes: Soil764|Soil764.peg.3667 or Soil764|Soil764.peg.446

1218. MNXR100329_c
   (R)-Glycerate + ATP -> H+ + D-Glycerate 2-phosphate + ADP  (cytosol)
   Genes: Soil764|Soil764.peg.3209

1219. MNXR141907_c
   H2O + D-Glyceraldehyde + NAD+ -> 2 H+ + NADH + Glycerate  (cytosol)
   Genes: Soil764|Soil764.peg.446 or Soil764|Soil764.peg.1199 or Soil764|Soil764.peg.2649 or Soil764|Soil764.peg.671 or Soil764|Soil764.peg.3859 or Soil764|Soil764.peg.3667 or Soil764|Soil764.peg.887

1220. MNXR104940_c
   ATP + D-Glyceraldehyde -> H+ + ADP + Glyceraldehyde 3-phosphate  (cytosol)
   Genes: Soil764|Soil764.peg.2457 or Soil764|Soil764.peg.3472 or Soil764|Soil764.peg.2524

1221. MNXR115936_c
   H2O + D-Glyceraldehyde + 2 an oxidized unknown electron carrier -> H+ + (R)-Glycerate + a reduced unknown electron carrier  (cytosol)
   Genes: Soil764|Soil764.peg.3596 or Soil764|Soil764.peg.3675 or Soil764|Soil764.peg.446 or Soil764|Soil764.peg.3671 or Soil764|Soil764.peg.438 or Soil764|Soil764.peg.3859 or Soil764|Soil764.peg.541

1222. MNXR116083_c
   H+ + NADPH + 2 an oxidized unknown electron carrier <-> NADP+ + a reduced unknown electron carrier  (cytosol)
   Genes: Soil764|Soil764.peg.1614 or Soil764|Soil764.peg.3518 or Soil764|Soil764.peg.769

1223. MNXR115763_c
   Choline + 2 an oxidized unknown electron carrier <-> Betaine aldehyde + a reduced unknown electron carrier  (cytosol)
   Genes: Soil764|Soil764.peg.3595

1224. MNXR137949_c
   H+ + H2O + 4-Imidazolone-5-propanoate -> N Formimino L glutamate  (cytosol)
   Genes: Soil764|Soil764.peg.2876

1225. MNXR107887_c
   L-Histidinol + NAD+ <-> H+ + NADH + L Histidinal  (cytosol)
   Genes: Soil764|Soil764.peg.3694

1226. MNXR106847_c
   H2O + L Histidinal + NAD+ -> 2 H+ + NADH + L-Histidine  (cytosol)
   Genes: Soil764|Soil764.peg.3694

1227. MNXR102510_c
   Sedoheptulose 7-phosphate + ATP <-> H+ + Sedoheptulose 1 7 bisphosphate + ADP  (cytosol)
   Genes: Soil764|Soil764.peg.1537 or Soil764|Soil764.peg.1212

1228. MNXR104279_c
   Sedoheptulose 1 7 bisphosphate + H2O -> 2 Sedoheptulose 7-phosphate + Phosphate  (cytosol)
   Genes: Soil764|Soil764.peg.3155 or Soil764|Soil764.peg.562

1229. MNXR95631_c
   O Acetyl L homoserine + Hydrogen sulfide -> Homocysteine + Acetate  (cytosol)
   Genes: Soil764|Soil764.peg.2354 or Soil764|Soil764.peg.3642 or Soil764|Soil764.peg.2871

1230. MNXR96994_c
   H2O + L-Cysteine -> 2 Ammonium + Pyruvate + hydrogen sulfide  (cytosol)
   Genes: Soil764|Soil764.peg.473

1231. MNXR95024_c
   H2O + O-Phospho-4-hydroxy-L-threonine -> 4-Hydroxy-L-threonine + Phosphate  (cytosol)
   Genes: Soil764|Soil764.peg.1584

1232. MNXR95023_c
   4-Hydroxy-L-threonine + ATP -> H+ + ADP + O-Phospho-4-hydroxy-L-threonine  (cytosol)

1233. MNXR99898_c
   H+ + NADH + L-Glutamate 5-phosphate -> L-Glutamate 5-semialdehyde + NAD+ + Phosphate  (cytosol)
   Genes: Soil764|Soil764.peg.2021

1234. MNXR99889_c
   C'-(3-Indolyl)-glycerol 3-phosphate -> Indole + Glyceraldehyde 3-phosphate  (cytosol)
   Genes: Soil764|Soil764.peg.921 and Soil764|Soil764.peg.922

1235. MNXR104946_c
   Indole + L-Serine -> H2O + L-Tryptophan  (cytosol)
   Genes: Soil764|Soil764.peg.921 and Soil764|Soil764.peg.922

1236. MNXR100030_c
   H2O + L-Glutamine -> Ammonium + L-Glutamate  (cytosol)
   Genes: Soil764|Soil764.peg.3652 or Soil764|Soil764.peg.3976 or Soil764|Soil764.peg.775

1237. MNXR103260_c
   H2O + O-Phospho-L-serine -> L-Serine + Phosphate  (cytosol)
   Genes: Soil764|Soil764.peg.1077 or Soil764|Soil764.peg.108

1238. MNXR101242_c
   NADP+ + L-Serine <-> H+ + 2-Aminomalonate semialdehyde + NADPH  (cytosol)
   Genes: Soil764|Soil764.peg.2008

1239. MNXR97797_c
   NADP+ + D-Serine <-> H+ + 2-Aminomalonate semialdehyde + NADPH  (cytosol)
   Genes: Soil764|Soil764.peg.2008

1240. MNXR104339_c
   L-Serine -> Ammonium + Pyruvate  (cytosol)
   Genes: Soil764|Soil764.peg.3403 or Soil764|Soil764.peg.3416 or Soil764|Soil764.peg.580

1241. MNXR104348_c
   L-Serine -> D-Serine  (cytosol)
   Genes: Soil764|Soil764.peg.2918

1242. MNXR104338_c
   D-Serine -> Ammonium + Pyruvate  (cytosol)
   Genes: Soil764|Soil764.peg.3416

1243. MNXR114287_c
   5-Oxopentanoate + H2O + NADP+ -> 2 H+ + Glutarate + NADPH  (cytosol)
   Genes: Soil764|Soil764.peg.3671

1244. MNXR112205_c
   H+ + 2-C-methyl-D-erythritol 2,4-cyclodiphosphate + 4 Reduced ferredoxin -> H2O + 1-hydroxy-2-methyl-2-(E)-butenyl 4-diphosphate + 4 Oxidized ferredoxin  (cytosol)
   Genes: Soil764|Soil764.peg.2804

1245. MNXR97525_c
   H+ + NADPH + 1-hydroxy-2-methyl-2-(E)-butenyl 4-diphosphate -> Dimethylallyl diphosphate + H2O + NADP+  (cytosol)
   Genes: Soil764|Soil764.peg.1381

1246. MNXR100810_c
   H+ + NADPH + 1-hydroxy-2-methyl-2-(E)-butenyl 4-diphosphate -> H2O + NADP+ + Isopentenyl diphosphate  (cytosol)
   Genes: Soil764|Soil764.peg.1381

1247. MNXR109713_c
   all trans Heptaprenyl diphosphate + Isopentenyl diphosphate -> H+ + Diphosphate + All-trans-Octaprenyl diphosphate  (cytosol)
   Genes: Soil764|Soil764.peg.410

1248. MNXR100621_c
   all trans Hexaprenyl diphosphate + Isopentenyl diphosphate -> H+ + Diphosphate + all trans Heptaprenyl diphosphate  (cytosol)
   Genes: Soil764|Soil764.peg.410

1249. MNXR100137_c
   Geranylgeranyl diphosphate + Isopentenyl diphosphate -> H+ + Diphosphate + pendp  (cytosol)
   Genes: Soil764|Soil764.peg.410

1250. MNXR103150_c
   pendp + Isopentenyl diphosphate -> H+ + all trans Hexaprenyl diphosphate + Diphosphate  (cytosol)
   Genes: Soil764|Soil764.peg.410

1251. MNXR116958_c
   Geranylgeranyl diphosphate + 3 Isopentenyl diphosphate -> 3 Diphosphate + all trans Heptaprenyl diphosphate  (cytosol)
   Genes: Soil764|Soil764.peg.410

1252. MNXR112684_c
   Farnesyl diphosphate + 4 Isopentenyl diphosphate -> 4 Diphosphate + all trans Heptaprenyl diphosphate  (cytosol)
   Genes: Soil764|Soil764.peg.410

1253. MNXR99650_c
   Farnesyl diphosphate + Isopentenyl diphosphate -> Diphosphate + Geranylgeranyl diphosphate  (cytosol)
   Genes: Soil764|Soil764.peg.3721

1254. MNXR110252_c
   Farnesyl diphosphate + 8 Isopentenyl diphosphate -> 8 Diphosphate + Bactoprenyl diphosphate  (cytosol)
   Genes: Soil764|Soil764.peg.2229

1255. MNXR134586_c
   H2O + Bactoprenyl diphosphate -> 2 H+ + Undecaprenyl phosphate + Phosphate  (cytosol)
   Genes: Soil764|Soil764.peg.1122

1256. MNXR109723_c
   H2O + Bactoprenyl diphosphate -> H+ + di-trans,octa-cis-undecaprenyl phosphate + Phosphate  (cytosol)
   Genes: Soil764|Soil764.peg.1122

1257. MNXR99705_c_r
   H2O + Fumarate -> (S)-malate  (cytosol)
   Genes: Soil764|Soil764.peg.565

1258. MNXR97012_c
   H2O + L-Cystathionine -> 2 Ammonium + 2-Oxobutanoate + L-Cysteine  (cytosol)
   Genes: Soil764|Soil764.peg.473

1259. MNXR95299_c
   FAD + Dodecanoyl-CoA (n-C12:0CoA) -> FADH2 + Trans-Dodec-2-enoyl-CoA  (cytosol)

1260. MNXR97890_c
   (S)-3-Hydroxydodecanoyl-CoA <-> H2O + Trans-Dodec-2-enoyl-CoA  (cytosol)
   Genes: Soil764|Soil764.peg.141 or Soil764|Soil764.peg.2322 or Soil764|Soil764.peg.282 or Soil764|Soil764.peg.877

1261. MNXR95313_c
   H+ + NADH + Trans-Dodec-2-enoyl-CoA -> Dodecanoyl-CoA (n-C12:0CoA) + NAD+  (cytosol)
   Genes: Soil764|Soil764.peg.1118

1262. MNXR99128_c
   H2O + Dodecanoyl-CoA (n-C12:0CoA) -> H+ + CoA + Dodecanoate (n-C12:0)  (cytosol)
   Genes: Soil764|Soil764.peg.1989

1263. MNXR120051_c
   CoA + ATP + ddca <-> Diphosphate + AMP + Dodecanoyl-CoA (n-C12:0CoA)  (cytosol)
   Genes: Soil764|Soil764.peg.1707

1264. MNXR99093_c
   Cis-tetradec-7-enoyl-[acyl-carrier protein] (n-C14:1) + H2O -> H+ + Tetradecenoate (n-C14:1) + Acyl carrier protein  (cytosol)
   Genes: Soil764|Soil764.peg.1184

1265. MNXR96378_c
   14 H+ + Acetoacetyl-ACP + 4 Malonyl-[acyl-carrier protein] + 10 NADPH -> 4 CO2 + 5 H2O + 10 NADP+ + Dodecanoyl-ACP (n-C12:0ACP) + 4 Acyl carrier protein  (cytosol)
   Genes: Soil764|Soil764.peg.1095

1266. MNXR99392_c
   3 H+ + Malonyl-[acyl-carrier protein] + 2 NADPH + Dodecanoyl-ACP (n-C12:0ACP) -> CO2 + H2O + 2 NADP+ + Myristoyl-ACP (n-C14:0ACP) + Acyl carrier protein  (cytosol)
   Genes: Soil764|Soil764.peg.3002 or (Soil764|Soil764.peg.1095 and Soil764|Soil764.peg.3002)

1267. MNXR99089_c
   H2O + Myristoyl-ACP (n-C14:0ACP) -> H+ + Tetradecanoate (n-C14:0) + Acyl carrier protein  (cytosol)
   Genes: Soil764|Soil764.peg.1184

1268. MNXR99398_c
   3 H+ + Malonyl-[acyl-carrier protein] + 2 NADPH + Myristoyl-ACP (n-C14:0ACP) -> CO2 + H2O + Palmitoyl-ACP (n-C16:0ACP) + 2 NADP+ + Acyl carrier protein  (cytosol)
   Genes: Soil764|Soil764.peg.3002 or (Soil764|Soil764.peg.1095 and Soil764|Soil764.peg.3002)

1269. MNXR99097_c
   H2O + Palmitoyl-ACP (n-C16:0ACP) -> H+ + Hexadecanoate (n-C16:0) + Acyl carrier protein  (cytosol)
   Genes: Soil764|Soil764.peg.1184

1270. MNXR99404_c
   3 H+ + Malonyl-[acyl-carrier protein] + Palmitoyl-ACP (n-C16:0ACP) + 2 NADPH -> CO2 + H2O + Octadecanoyl-ACP (n-C18:0ACP) + 2 NADP+ + Acyl carrier protein  (cytosol)
   Genes: Soil764|Soil764.peg.3002 or (Soil764|Soil764.peg.1095 and Soil764|Soil764.peg.3002)

1271. MNXR99419_c
   2 H+ + Malonyl-[acyl-carrier protein] + Palmitoyl-ACP (n-C16:0ACP) + NADPH -> CO2 + H2O + NADP+ + Cis-octadec-11-enoyl-[acyl-carrier protein] (n-C18:1) + Acyl carrier protein  (cytosol)
   Genes: Soil764|Soil764.peg.3002 or (Soil764|Soil764.peg.1095 and Soil764|Soil764.peg.3002)

1272. MNXR100927_c
   2 H+ + Malonyl-[acyl-carrier protein] + Palmitoyl-ACP (n-C16:0ACP) + NADPH -> CO2 + NADP+ + (R)-3-Hydroxyoctadecanoyl-[acyl-carrier protein] + Acyl carrier protein  (cytosol)
   Genes: Soil764|Soil764.peg.3002 or (Soil764|Soil764.peg.1095 and Soil764|Soil764.peg.3002)

1273. MNXR111352_c
   H+ + 3-Oxostearoyl-[acp] + NADPH <-> NADP+ + (R)-3-Hydroxyoctadecanoyl-[acyl-carrier protein]  (cytosol)
   Genes: Soil764|Soil764.peg.1075 or Soil764|Soil764.peg.772 or Soil764|Soil764.peg.1095 or Soil764|Soil764.peg.2592

1274. MNXR99418_c
   2 H+ + Malonyl-[acyl-carrier protein] + NADPH + Myristoyl-ACP (n-C14:0ACP) -> CO2 + H2O + NADP+ + Cis-hexadec-9-enoyl-[acyl-carrier protein] (n-C16:1) + Acyl carrier protein  (cytosol)
   Genes: Soil764|Soil764.peg.3002 or (Soil764|Soil764.peg.1095 and Soil764|Soil764.peg.3002)

1275. MNXR99103_c
   H2O + Cis-hexadec-9-enoyl-[acyl-carrier protein] (n-C16:1) -> H+ + Acyl carrier protein + Hexadecenoate (n-C16:1)  (cytosol)
   Genes: Soil764|Soil764.peg.1184

1276. MNXR100926_c
   2 H+ + Malonyl-[acyl-carrier protein] + NADPH + Myristoyl-ACP (n-C14:0ACP) -> CO2 + R-3-hydroxypalmitoyl-[acyl-carrier protein] + NADP+ + Acyl carrier protein  (cytosol)
   Genes: Soil764|Soil764.peg.3002 or (Soil764|Soil764.peg.1095 and Soil764|Soil764.peg.3002)

1277. MNXR99417_c
   2 H+ + Malonyl-[acyl-carrier protein] + NADPH + Dodecanoyl-ACP (n-C12:0ACP) -> CO2 + Cis-tetradec-7-enoyl-[acyl-carrier protein] (n-C14:1) + H2O + NADP+ + Acyl carrier protein  (cytosol)
   Genes: Soil764|Soil764.peg.3002 or (Soil764|Soil764.peg.1095 and Soil764|Soil764.peg.3002)

1278. MNXR100914_c
   2 H+ + Malonyl-[acyl-carrier protein] + NADPH + Dodecanoyl-ACP (n-C12:0ACP) -> CO2 + NADP+ + (R)-3-Hydroxytetradecanoyl-[acyl-carrier protein] + Acyl carrier protein  (cytosol)
   Genes: Soil764|Soil764.peg.1095 or (Soil764|Soil764.peg.1572 and Soil764|Soil764.peg.1738) or (Soil764|Soil764.peg.1572 and Soil764|Soil764.peg.1738 and Soil764|Soil764.peg.2127) or (Soil764|Soil764.peg.1572 and Soil764|Soil764.peg.1738 and Soil764|Soil764.peg.3475)